C4 photosynthetic carbon assimilation cycle, NADP-ME type in an organism or community that the file does not name
Subsystem of HS (PaulineGHG/aucomana), a genome-scale metabolic model of an organism or community that the file does not name. It holds 4 reactions and 6 genes.

1. malate dehydrogenase (oxaloacetate-decarboxylating) (NADP(+)) (MALATE-DEHYDROGENASE-NADP+-RXN)
   (S)-malate + NADP+ <=> H+ + NADPH + oxaloacetate  (cytosol)
   Genes: CP000802_1_2581

2. malate dehydrogenase (oxaloacetate-decarboxylating) (NADP(+)) (MALIC-NADP-RXN)
   (S)-malate + NADP+ => pyruvate + CO2 + NADPH  (cytosol)
   Genes: CP000802_1_2581

3. phosphoenolpyruvate carboxylase (PEPCARBOX-RXN)
   phosphoenolpyruvate + hydrogencarbonate => phosphate + oxaloacetate  (cytosol)
   Genes: CP000802_1_4189

4. carbonic anhydrase (RXN0-5224)
   hydrogencarbonate + H+ <=> CO2 + H2O  (cytosol)
   Genes: (CP000802_1_0404) or (CP000802_1_0130) or (CP000802_1_0039) or (CP000802_1_1305)

Genes: CP000802_1_2581, CP000802_1_4189, CP000802_1_0404, CP000802_1_0130, CP000802_1_0039, CP000802_1_1305